A KEGG organism pathway
Organism: Chlamydia psittaci 08DC60 (Prokaryotes > Bacteria > Chlamydiota > Chlamydia)
Genes are placed on KEGG's reference pathway by orthology. The organism may not use every step.

Genes:
* CPS0D_1072: 5-formyltetrahydrofolate cyclo-ligase [K01934; EC 6.3.3.2]
* CPS0D_1076: dihydrofolate reductase [K00287; EC 1.5.1.3]
* CPS0D_0253: serine hydroxymethyltransferase [K00600; EC 2.1.2.1]

This pathway is Folate transport and metabolism - Chlamydia psittaci 08DC60.
KEGG pathway cht04981
Class: Organismal Systems > Digestive system
